Path2Models BMID000000141949: Dioxin degradation
Organism: Methanocaldococcus infernus (strain DSM 11812 / JCM 15783 / ME)
1 reaction and 1 gene.
The model assigns no subsystems; reactions are grouped by the KEGG pathway of their KEGG reaction, so a group may be only a fragment of its pathway. Arrows are two-way because the pipeline did not curate directions.

1. acetaldehyde:NAD+ oxidoreductase (CoA-acetylating), EC 1.2.1.10
   H(+) + NADH(2-) + acetyl-CoA(4-) <-> CoA + acetaldehyde + NAD(+)  (intracellular)
   Genes: MetaCyc_GHL3_497_MONOMER
   KEGG R00228